Organism: Saccharomyces cerevisiae
Category: Metabolite Pathway / Metabolic

Steps
1. Hydrogen Ion + Glycerone phosphate + NADPH => NADP + Glycerol 3-phosphate
2. (2E)-Hexadecenoyl-CoA + Glycerol 3-phosphate => Coenzyme A + 1-palmitoylglycerol 3-phosphate; enzyme: Glycerol-3-phosphate O-acyltransferase (GPT2, SCT1)
3. Palmityl-CoA + 1-palmitoylglycerol 3-phosphate => Coenzyme A + PA(10:0/14:1(9Z)); enzyme: oleoyl-CoA: lysophosphatidate acyltransferase (LOA1, ALE1, TGL4, SLC1, TGL5)
4. Transport: PA(10:0/14:1(9Z)) [Endoplasmic Reticulum] => PA(10:0/14:1(9Z)) [Mitochondrial Outer Membrane]; transporter: ERMES COMPLEX (MMM1, MDM12, MDM10, MDM34)
5. Transport: PA(10:0/14:1(9Z)) [Mitochondrial Outer Membrane] => PA(10:0/14:1(9Z)) [Inner Membrane]; transporter: Ups1/Mdm35p heterodimer (UPS1, MDM35)
6. Cytidine triphosphate + PA(10:0/14:1(9Z)) + Hydrogen Ion => CDP-DG(10:0/14:1(9Z)) + Pyrophosphate; enzyme: Phosphatidate cytidylyltransferase (CDS1, TAM41); EC 2.7.7.41
7. CDP-DG(10:0/14:1(9Z)) + Glycerol 3-phosphate => Cytidine monophosphate + PGP(16:0/16:0) + Hydrogen Ion; enzyme: CDP-diacylglycerol--glycerol-3-phosphate 3-phosphatidyltransferase (PGS1); EC 2.7.8.5
8. Water + PGP(16:0/16:0) => PG(16:0/16:0) + Phosphate; enzyme: Phosphatidylglycerophosphatase GEP4, mitochondrial (GEP4); EC 3.1.3.27
9. PG(16:0/16:0) + CDP-DG(22:1(9Z)/22:1(9Z)) => Cytidine monophosphate + Hydrogen Ion + CL(10:0/14:1(9Z)/22:1(9Z)/22:1(9Z)); enzyme: Cardiolipin synthase (CMP-forming) (CRD1); EC 2.7.8.41
10. CL(10:0/14:1(9Z)/22:1(9Z)/22:1(9Z)) => CL(10:0/14:1(9Z)/22:1(9Z)/22:1(9Z)) (the change is not specified)
11. CL(10:0/14:1(9Z)/22:1(9Z)/22:1(9Z)) => 1-MLCL(0:0/16:0/16:0/16:0); enzyme: lipase Cldp1 (CENPK1137D_3078)
12. 1-MLCL(0:0/16:0/16:0/16:0) => 2-MLCL(16:0/16:0/16:0/0:0)
13. 2-MLCL(16:0/16:0/16:0/0:0) => 2-MLCL(16:0/16:0/16:0/0:0) (the change is not specified)
14. 2-MLCL(16:0/16:0/16:0/0:0) => CL(10:0/14:1(9Z)/22:1(9Z)/22:1(9Z)); enzyme: transacylase Taz1p (CENPK1137D_1833)

Proteins
Glycerol-3-phosphate O-acyltransferase 2 (GPT2, P36148); Glycerol-3-phosphate O-acyltransferase 1 (SCT1, P32784); acyl-CoA:lyso-phospholipid acyltransferase (ALE1, Q08548); Probable 1-acyl-sn-glycerol-3-phosphate acyltransferase (SLC1, P33333); Lipase 4 (TGL4, P36165); Lysophosphatidic acid:oleoyl-CoA acyltransferase 1 (LOA1, Q06508); Lipase 5 (TGL5, Q12043); CDP-diacylglycerol--glycerol-3-phosphate 3-phosphatidyltransferase (PGS1, P25578); Phosphatidate cytidylyltransferase, mitochondrial (TAM41, P53230); Phosphatidylglycerophosphatase GEP4, mitochondrial (GEP4, P38812); Protein UPS1, mitochondrial (UPS1, Q05776); Mitochondrial distribution and morphology protein 34 (MDM34, P53083); Phosphatidate cytidylyltransferase (CDS1, P38221); Mitochondrial distribution and morphology protein 35 (MDM35, O60200); Maintenance of mitochondrial morphology protein 1 (MMM1, P41800); Mitochondrial distribution and morphology protein 10 (MDM10, P18409); Mitochondrial distribution and morphology protein 12 (MDM12, Q92328); Cardiolipin synthase (CMP-forming) (CRD1, Q07560); lipase Cldp1 (CENPK1137D_3078, N1P9W4); transacylase Taz1p (CENPK1137D_1833, N1NWI7)

Metabolites
(2E)-Hexadecenoyl-CoA; 1-MLCL(0:0/16:0/16:0/16:0); 1-palmitoylglycerol 3-phosphate; 2-MLCL(16:0/16:0/16:0/0:0); CDP-DG(10:0/14:1(9Z)); CDP-DG(22:1(9Z)/22:1(9Z)); CL(10:0/14:1(9Z)/22:1(9Z)/22:1(9Z)); Coenzyme A; Cytidine monophosphate; Cytidine triphosphate; Glycerol 3-phosphate; Glycerone phosphate; Hydrogen Ion; NADP; NADPH; PA(10:0/14:1(9Z)); PG(16:0/16:0); PGP(16:0/16:0); Palmityl-CoA; Phosphate; Pyrophosphate; Water

Summary
The biosynthesis of cardiolipin (CL) begins in the endoplasmic reticulum. Glycerone phosphate interacts with an NADPH resulting in the release of NADP and glycerol 3-phosphate. Glycerol 3-phosphate reacts with glycerol-3-phosphate O-acyltransferase resulting in the release of 1-acyl-sn-glycerol 3-phosphate (lysophosphatidic acid or LysoPA). The resulting compound reacts with an acyl-CoA via lysophosphatidate acyltransferase, resulting in the release of a phosphatidic acid (PA or 1,2-diacyl-sn-glycerol 3-phosphate). Phosphatidic acid is transported to the mitochondrial outer membrane. Once in, it gets transported into the mitochondrial inner membrane. The phosphatidic acid reacts with cytidine triphosphate through a phosphatidate cytidyltransferase resulting in the release of a CDP-diacylglycerol (CDP-DG). The resulting compound reacts with a glycerol 3-phosphate through a CDP-diacylglycerol-glycerol-3-phosphate 3-phosphatidyltransferase resulting in the release of cytidine monophosphate and phosphatidylglycerophosphate (PGP). PGP reacts with phosphatidylglycerophosphatase GEP4 resulting in the release of phosphatidylglycerol (PG). PG reacts with a CDP-DG through a cardiolipin synthase resulting in the release of CL and cytidine monophosphate. Cardiolipin remodelling begins with the removal of an acyl chain to form 1-monolysocardiolipin (1-MLCL) via the lipase Cld1p. This is followed by the enzyme Taz1p transferring an acyl chain from a phospholipid (e.g. phosphatidylcholine) to reform cardiolipin.

References
PMID 8196651, PMID 7961476, PMID 15210723, PMID 7476212, PMID 8789261, PMID 9169874, PMID 11544256, PMID 8196765, PMID 24374639, PMID 7608137, PMID 1332308, PMID 8972579, PMID 8203164

Pathway: Cardiolipin Biosynthesis CL(10:0/14:1(9Z)/22:1(9Z)/22:1(9Z)) (SMP0003931, PW004729)